One subsystem of KBase model GCF_001305595.1, a genome-scale metabolic model of Azospirillum thiophilum: 25 reactions and 48 genes.
The model file names no subsystems; reactions are grouped by the subsystem or pathway that their identifiers have in BiGG, VMH, KEGG or MetaCyc, so a group may be only a fragment of its pathway.

1. Propanoyl-CoA:carbon-dioxide ligase (ADP-forming), EC 6.4.1.3
   ATP + Propionyl-CoA + H2CO3 -> ADP + Phosphate + H+ + D-methylmalonyl-CoA  (cytosol)
   Genes: AL072_RS14875 or AL072_RS14870

2. Methylmalonyl-CoA epimerase, EC 5.1.99.1
   L-methylmalonyl-CoA <-> D-methylmalonyl-CoA  (cytosol)
   Genes: AL072_RS08275

3. (2S,3S)-3-hydroxy-2-methylbutanoyl-CoA:NAD+ oxidoreductase, EC 1.1.1.178, 1.1.1.35
   NAD + 2-methyl-3-hydroxy-butyryl-CoA <-> NADH + H+ + 2-Methylacetoacetyl-CoA  (cytosol)
   Genes: AL072_RS15440 and AL072_RS16235 and AL072_RS14270 and AL072_RS22455 and AL072_RS00230 and AL072_RS16330 and AL072_RS16325 and AL072_RS21185

4. acetyl-CoA:propanoyl-CoA 2-C-acetyltransferase, EC 2.3.1.16, 2.3.1.9
   Acetyl-CoA + Propionyl-CoA <-> CoA + 2-Methylacetoacetyl-CoA  (cytosol)
   Genes: AL072_RS21965 and AL072_RS16230 and AL072_RS27595 and AL072_RS16985 and AL072_RS27145 and AL072_RS15435 and AL072_RS28315 and AL072_RS21660 and AL072_RS22420

5. 2-methylpropanoyl-CoA:enzyme N6-(dihydrolipoyl)lysine S-(2-methylpropanoyl)transferase, EC 2.3.1.168
   Dihydrolipoamide + Isobutyryl-CoA <-> CoA + S-(2-Methylpropionyl)-dihydrolipoamide  (cytosol)
   Genes: AL072_RS18805

6. rxn07431, EC 1.2.4.4
   Lipoamide + 2-Methyl-1-hydroxypropyl-TPP <-> TPP + S-(2-Methylpropionyl)-dihydrolipoamide  (cytosol)
   Genes: AL072_RS18810 and AL072_RS18815

7. rxn07434, EC 1.2.4.4
   TPP + H+ + 3MOP -> CO2 + 2-Methyl-1-hydroxybutyl-TPP  (cytosol)
   Genes: AL072_RS18810 and AL072_RS18815

8. rxn07435, EC 1.2.4.4
   Lipoamide + 2-Methyl-1-hydroxybutyl-TPP <-> TPP + S-(2-Methylbutanoyl)-dihydrolipoamide-E  (cytosol)
   Genes: AL072_RS18810 and AL072_RS18815

9. rxn07433, EC 1.2.4.4
   Lipoamide + 3-Methyl-1-hydroxybutyl-TPP <-> TPP + S-(3-Methylbutanoyl)-dihydrolipoamide-E  (cytosol)
   Genes: AL072_RS18810 and AL072_RS18815

10. rxn07430, EC 1.2.4.4
   TPP + H+ + 3-Methyl-2-oxobutanoate -> CO2 + 2-Methyl-1-hydroxypropyl-TPP  (cytosol)
   Genes: AL072_RS18810 and AL072_RS18815

11. rxn07432, EC 1.2.4.4
   TPP + H+ + 4MOP <-> CO2 + 3-Methyl-1-hydroxybutyl-TPP  (cytosol)
   Genes: AL072_RS18810 and AL072_RS18815

12. 3-methylbutanoyl-CoA:enzyme N6-(dihydrolipoyl)lysine S-(3-methylbutanoyl)transferase, EC 2.3.1.168
   Dihydrolipoamide + Isovaleryl-CoA <-> CoA + S-(3-Methylbutanoyl)-dihydrolipoamide-E  (cytosol)
   Genes: AL072_RS18805

13. (S)-2-methylbutanoyl-CoA:enzyme N6-(dihydrolipoyl)lysine S-(2-methylbutanoyl)transferase, EC 2.3.1.168
   Dihydrolipoamide + 2-Methylbutyryl-CoA <-> CoA + S-(2-Methylbutanoyl)-dihydrolipoamide-E  (cytosol)
   Genes: AL072_RS18805

14. (S)-3-Hydroxy-3-methylglutaryl-CoA hydro-lyase (trans-3-methylglutaconyl-CoA-forming), EC 4.2.1.18
   HMG-CoA <-> H2O + 3-Methylglutaconyl-CoA  (cytosol)
   Genes: AL072_RS28300

15. 3-Methylcrotonoyl-CoA:carbon-dioxide ligase (ADP-forming), EC 6.4.1.4
   ATP + H2CO3 + Dimethylacryloyl-CoA <-> ADP + Phosphate + H+ + 3-Methylglutaconyl-CoA  (cytosol)
   Genes: AL072_RS28295 or (AL072_RS28305 and AL072_RS25760)

16. L-Isoleucine:2-oxoglutarate aminotransferase, EC 2.6.1.42
   2-Oxoglutarate + L-Isoleucine <-> L-Glutamate + 3MOP  (cytosol)
   Genes: AL072_RS05240

17. L-Valine:2-oxoglutarate aminotransferase, EC 2.6.1.42, 2.6.1.6
   2-Oxoglutarate + L-Valine <-> L-Glutamate + 3-Methyl-2-oxobutanoate  (cytosol)
   Genes: AL072_RS05240

18. L-Leucine:2-oxoglutarate aminotransferase, EC 2.6.1.42, 2.6.1.6, 2.6.1.67
   2-Oxoglutarate + L-Leucine <-> L-Glutamate + 4MOP  (cytosol)
   Genes: AL072_RS05240

19. (S)-3-Hydroxyisobutyryl-CoA hydro-lyase, EC 4.2.1.17
   H2O + Methacrylyl-CoA <-> (S)-3-Hydroxyisobutyryl-CoA  (cytosol)
   Genes: AL072_RS27955 and AL072_RS19775 and AL072_RS16240 and AL072_RS13650 and AL072_RS22455 and AL072_RS14270 and AL072_RS26800 and AL072_RS21980 and AL072_RS16210 and AL072_RS16345 and AL072_RS05480 and AL072_RS23970 and AL072_RS10490 and AL072_RS21910 and AL072_RS27140 and AL072_RS27215

20. (S)-3-Hydroxyisobutyryl-CoA hydrolase, EC 3.1.2.4
   H2O + (S)-3-Hydroxyisobutyryl-CoA -> CoA + H+ + 3-Hydroxyisobutyrate  (cytosol)
   Genes: AL072_RS11725

21. (2S,3S)-3-Hydroxy-2-methylbutanoyl-CoA hydro-liase, EC 4.2.1.17
   2-methyl-3-hydroxy-butyryl-CoA <-> H2O + Tiglyl-CoA  (cytosol)
   Genes: (AL072_RS27955 and AL072_RS19775 and AL072_RS16240 and AL072_RS14270 and AL072_RS22455 and AL072_RS13650 and AL072_RS21980 and AL072_RS26800 and AL072_RS16210 and AL072_RS16345 and AL072_RS05480 and AL072_RS23970 and AL072_RS10490 and AL072_RS21910 and AL072_RS27140 and AL072_RS27215) or AL072_RS15440

22. Branched-chain acyl-CoA dehydrogenase, EC 1.3.99.12
   FADH2 + Tiglyl-CoA -> FAD + H+ + 2-Methylbutyryl-CoA  (cytosol)
   Genes: AL072_RS23015 or AL072_RS26785

23. 3-Methylbutanoyl-CoA:(acceptor) 2,3-oxidoreductase, EC 1.3.8.4, 1.3.99.10, 1.3.99.3
   FADH2 + Dimethylacryloyl-CoA -> FAD + H+ + Isovaleryl-CoA  (cytosol)
   Genes: AL072_RS28320

24. L-Alanine:3-oxopropanoate aminotransferase, EC 2.6.1.18
   L-Alanine + 3-Oxo-2-methylpropanoate <-> Pyruvate + L-3-Amino-isobutyrate  (cytosol)
   Genes: AL072_RS20250

25. (R)-Methylmalonyl-CoA CoA-carbonylmutase, EC 5.4.99.2
   L-methylmalonyl-CoA <-> Succinyl-CoA  (cytosol)
   Genes: AL072_RS14880

Subsystem: Valine, leucine and isoleucine degradation